One subsystem of AGORA2 Enterococcus faecalis ERV41, a genome-scale metabolic model of Enterococcus faecalis ERV41, version 2.01: 22 reactions and 19 genes.

1. Carbamoyl-Phosphate Synthase (Glutamine-Hydrolysing), EC 6.3.5.5
   2 ATP + L-glutamine + H2O + Bicarbonate → 2 ADP + Carbamoyl phosphate + L-glutamate + 2 H+ + phosphate  (cytosol)
   Genes: 1134791.3.1099_4.peg or 1134791.3.1100_1.peg

2. aspartate carbamoyltransferase, EC 2.1.3.2
   L-aspartate + Carbamoyl phosphate → N-Carbamoyl-L-aspartate + H+ + phosphate  (cytosol)
   Genes: 1134791.3.1097_5.peg

3. Dihydroorotase, EC 3.5.2.3
   (S)-dihydroorotate + H2O ⇌ N-Carbamoyl-L-aspartate + H+  (cytosol)
   Genes: 1134791.3.1098_6.peg

4. CTP Synthase (Glutamine), EC 6.3.4.2
   ATP + L-glutamine + H2O + UTP → ADP + CTP + L-glutamate + 2 H+ + phosphate  (cytosol)
   Genes: 1134791.3.1789_19.peg

5. Fumarate dependent DHORD, EC 1.3.98.1
   (S)-dihydroorotate + Fumarate → Orotate + Succinate  (cytosol)
   Genes: 1134791.3.177_9.peg or 1134791.3.2810_8.peg

6. Orotidine-5-phosphate pyrophosphate phosphoribosyltransferase, EC 2.4.2.10
   Orotate + 5-Phospho-alpha-D-ribose 1-diphosphate → Orotidine 5-phosphate + Diphosphate  (cytosol)
   Genes: 1134791.3.1104_13.peg

7. Orotidine-5-Phosphate Decarboxylase, EC 4.1.1.23
   H+ + Orotidine 5-phosphate → CO2 + UMP  (cytosol)
   Genes: 1134791.3.1103_14.peg

8. Uridine Kinase (ATP:Uridine), EC 2.7.1.213, 2.7.1.48
   ATP + Uridine → ADP + H+ + UMP  (cytosol)
   Genes: HMPREF1334_RS16340 or WP_002355702.1

9. cytidine kinase (dCTP:Cytidine), EC 2.7.1.48
   Cytidine + dCTP → CMP + dCDP + H+  (cytosol)
   Genes: HMPREF1334_RS16340

10. cytidine kinase (dUTP:Cytidine), EC 2.7.1.48
   Cytidine + dUTP → CMP + dUDP + H+  (cytosol)
   Genes: HMPREF1334_RS16340

11. cytidine kinase (dATP:Cytidine), EC 2.7.1.48
   Cytidine + dATP → CMP + dADP + H+  (cytosol)
   Genes: HMPREF1334_RS16340

12. cytidine kinase (dGTP:Cytidine), EC 2.7.1.48
   Cytidine + dGTP → CMP + dGDP + H+  (cytosol)
   Genes: HMPREF1334_RS16340

13. cytidine kinase (dTTP:Cytidine), EC 2.7.1.48
   Cytidine + dTTP → CMP + dTDP + H+  (cytosol)
   Genes: HMPREF1334_RS16340

14. uridine kinase (GTP:Uridine), EC 2.7.1.48
   GTP + Uridine → GDP + H+ + UMP  (cytosol)
   Genes: HMPREF1334_RS16340 or WP_002355702.1

15. uridine kinase (ITP:Uridine), EC 2.7.1.48
   ITP(3-) + Uridine → H+ + IDP(3-) + UMP  (cytosol)
   Genes: HMPREF1334_RS16340 or WP_002355702.1

16. uridine kinase (UTP:Uridine), EC 2.7.1.48
   Uridine + UTP → H+ + UDP + UMP  (cytosol)
   Genes: HMPREF1334_RS16340

17. uridine kinase (dCTP:Uridine), EC 2.7.1.48
   dCTP + Uridine → dCDP + H+ + UMP  (cytosol)
   Genes: HMPREF1334_RS16340

18. uridine kinase (dUTP:Uridine), EC 2.7.1.48
   dUTP + Uridine → dUDP + H+ + UMP  (cytosol)
   Genes: HMPREF1334_RS16340

19. uridine kinase (dATP:Uridine), EC 2.7.1.48
   dATP + Uridine → dADP + H+ + UMP  (cytosol)
   Genes: HMPREF1334_RS16340

20. uridine kinase (dGTP:Uridine), EC 2.7.1.48
   dGTP + Uridine → dGDP + H+ + UMP  (cytosol)
   Genes: HMPREF1334_RS16340

21. uridine kinase (dTTP:Uridine), EC 2.7.1.48
   dTTP + Uridine → dTDP + H+ + UMP  (cytosol)
   Genes: HMPREF1334_RS16340

22. yUMP synthetase, EC 4.2.1.70
   alpha-D-Ribose 5-phosphate + uracil ⇌ H2O + Pseudouridine 5-phosphate  (cytosol)
   Genes: (HMPREF1334_RS12255 and (WP_010715458.1 or HMPREF1334_RS08220 or HMPREF1334_RS07540)) or (unknown gene and (WP_002357624.1 or HMPREF1334_RS10310) and unknown gene and HMPREF1334_RS09445 and unknown gene and HMPREF1334_RS11465)

Genes: 1134791.3.1097_5.peg, 1134791.3.1099_4.peg, 1134791.3.1100_1.peg, 1134791.3.1789_19.peg, 1134791.3.177_9.peg, 1134791.3.2810_8.peg, 1134791.3.1098_6.peg, 1134791.3.1103_14.peg, 1134791.3.1104_13.peg, HMPREF1334_RS16340, WP_002355702.1, HMPREF1334_RS12255, WP_010715458.1, HMPREF1334_RS08220, HMPREF1334_RS07540, WP_002357624.1, HMPREF1334_RS10310, HMPREF1334_RS09445, HMPREF1334_RS11465

Subsystem: Pyrimidine synthesis